# Cardiolipin Biosynthesis CL(8:0/10:0/16:0/i-19:0) (SMP0304313)

Organism: Mus musculus
Category: Metabolite Pathway / Metabolic

## Summary
Cardiolipin (CL) is an important component of the inner mitochondrial membrane where it constitutes about 20% of the total lipid composition. It is essential for the optimal function of numerous enzymes that are involved in mitochondrial energy metabolism (Wikipedia). Cardiolipin biosynthesis occurs mainly in the mitochondria, but there also exists an alternative synthesis route for CDP-diacylglycerol that takes place in the endoplasmic reticulum. This second route may supplement this pathway. All membrane-localized enzymes are coloured dark green in the image. First, dihydroxyacetone phosphate (or glycerone phosphate) from glycolysis is used by the cytosolic enzyme glycerol-3-phosphate dehydrogenase [NAD(+)] to synthesize sn-glycerol 3-phosphate. Second, the mitochondrial outer membrane enzyme glycerol-3-phosphate acyltransferase esterifies an acyl-group to the sn-1 position of sn-glycerol 3-phosphate to form 1-acyl-sn-glycerol 3-phosphate (lysophosphatidic acid or LPA). Third, the enzyme 1-acyl-sn-glycerol-3-phosphate acyltransferase converts LPA into phosphatidic acid (PA or 1,2-diacyl-sn-glycerol 3-phosphate) by esterifying an acyl-group to the sn-2 position of the glycerol backbone. PA is then transferred to the inner mitochondrial membrane to continue cardiolipin synthesis. Fourth, magnesium-dependent phosphatidate cytidylyltransferase catalyzes the conversion of PA into CDP-diacylglycerol. Fifth, CDP-diacylglycerol--glycerol-3-phosphate 3-phosphatidyltransferase synthesizes phosphatidylglycerophosphate (PGP). Sixth, phosphatidylglycerophosphatase and protein-tyrosine phosphatase dephosphorylates PGP to form phosphatidylglycerol (PG). Last, cardiolipin synthase catalyzes the synthesis of cardiolipin by transferring a phosphatidyl group from a second CDP-diacylglycerol to PG. It requires a divalent metal cation cofactor.

## Reactions among these elements
1. Dihydroxyacetone phosphate + NADH => Glycerol 3-phosphate + NAD; enzyme: Glycerol-3-phosphate dehydrogenase [NAD(+)], cytoplasmic (Gpd1)
2. Octanoyl-CoA + Glycerol 3-phosphate => Coenzyme A + LysoPA(8:0/0:0); enzyme: Glycerol-3-phosphate acyltransferase (Gpam)

## Proteins
Glycerol-3-phosphate dehydrogenase [NAD(+)], cytoplasmic (Gpd1, P13707); Glycerol-3-phosphate dehydrogenase [NAD(+)], cytoplasmic (Gpd1, Q5DTS5); 1-Acyl-sn-glycerol-3-phosphate acyltransferase epsilon (Agpat5, Q9D1E8); 1-acyl-sn-glycerol-3-phosphate acyltransferase epsilon (Agpat5, Q8CGN6); Phosphatidate cytidylyltransferase 2 (Cds2, Q99L43); Phosphatidate cytidylyltransferase 2 (Cds2, Q6NSU1); CDP-diacylglycerol--glycerol-3-phosphate 3-phosphatidyltransferase, mitochondrial (Pgs1, Q8BHF7); CDP-diacylglycerol--glycerol-3-phosphate 3-phosphatidyltransferase, mitochondrial (Pgs1, Q8R4R7); Phosphatidylglycerophosphatase and protein-tyrosine phosphatase 1 (Ptpmt1, Q66GT5); Phosphatidylglycerophosphatase and protein-tyrosine phosphatase 1 (Ptpmt1, Q9D622); Glycerol-3-phosphate acyltransferase; Cardiolipin synthase

## Genes in the diagram
Gpam, Crls1

## Metabolites
CDP-DG(16:0/i-19:0); Coenzyme A; Cytidine monophosphate; Cytidine triphosphate; Decanoyl-CoA; Dihydroxyacetone phosphate; Glycerol 3-phosphate; Hydrogen Ion; LysoPA(8:0/0:0); NAD; NADH; Octanoyl-CoA; PA(8:0/10:0); PG(16:0/16:0); Phosphate; Pyrophosphate; Water

## References
PMID 3027100, PMID 3755721, PMID 3015943, PMID 1721057, PMID 16682971, PMID 16141072